Cardiolipin synthase (gene CRLS1, UniProt Q9UJA2, HMDBP03379, locus 20p13-p12.3); also called CLS, Protein GCD10 homolog (part 79 of 79)

Organism: Homo sapiens

Gene Ontology:
Molecular function: phosphotransferase activity, for other substituted phosphate groups
Process: phospholipid metabolic process; organophosphate metabolic process; metabolic process; phospholipid biosynthetic process

References:
PMID 11780052, PMID 17974005, PMID 16678169, PMID 16547353